One subsystem of AGORA2 Escherichia coli O104 H4 str 11 3677, a genome-scale metabolic model of Escherichia coli O104 H4 str 11 3677, version 2.01: 1159 reactions (part 1 of 5).

1. 1,5-Diaminopentane diffusion extracellular to periplasm
   1,5-Diaminopentane [extracellular space] <=> 1,5-Diaminopentane [periplasm]

2. Lysine/Cadaverine antiporter, periplasmatic
   1,5-Diaminopentane [cytosol] + H+ [periplasm] + L-lysine [periplasm] <=> 1,5-Diaminopentane [periplasm] + H+ [cytosol] + L-lysine [cytosol]

3. L-lysine reversible transport via proton symport, periplasmatic
   H+ [periplasm] + L-lysine [periplasm] <=> H+ [cytosol] + L-lysine [cytosol]

4. L-lysine transport out via proton antiport (cytoplasm to extracellular), periplasmatic
   H+ [periplasm] + L-lysine [cytosol] => H+ [cytosol] + L-lysine [periplasm]

5. L-lysine diffusion extracellular to periplasm
   L-lysine [extracellular space] <=> L-lysine [periplasm]

6. 1,5-Diaminopentane (cadaverine) export, periplasmatic
   1,5-Diaminopentane [cytosol] => 1,5-Diaminopentane [periplasm]

7. 1-hydroxy S-ibuprofen-glucuronide diffusion extracellular to periplasm
   1-hydroxy S-ibuprofen-glucuronide [extracellular space] <=> 1-hydroxy S-ibuprofen-glucuronide [periplasm]

8. Glucuronate transport in via proton symport (in),1-hydroxy S-ibuprofen-glucuronide, periplasmatic
   1-hydroxy S-ibuprofen-glucuronide [periplasm] + H+ [periplasm] => 1-hydroxy S-ibuprofen-glucuronide [cytosol] + H+ [cytosol]

9. beta-glucuronidase reaction product export,1-hydroxy S-ibuprofen, periplasmatic
   1-hydroxy S-ibuprofen [cytosol] => 1-hydroxy S-ibuprofen [periplasm]

10. 1-hydroxy S-ibuprofen diffusion extracellular to periplasm
   1-hydroxy S-ibuprofen [extracellular space] <=> 1-hydroxy S-ibuprofen [periplasm]

11. 1-OH-midazolam-glucuronide diffusion extracellular to periplasm
   1-OH-midazolam-glucuronide [extracellular space] <=> 1-OH-midazolam-glucuronide [periplasm]

12. Glucuronate transport in via proton symport 1-OH-midazolam-glucuronide, periplasmatic
   1-OH-midazolam-glucuronide [periplasm] + H+ [periplasm] => 1-OH-midazolam-glucuronide [cytosol] + H+ [cytosol]

13. beta-glucuronidase reaction product export 1-OH-midazolam, periplasmatic
   1-OH-midazolam [cytosol] => 1-OH-midazolam [periplasm]

14. 1-OH-midazolam diffusion extracellular to periplasm
   1-OH-midazolam [extracellular space] <=> 1-OH-midazolam [periplasm]

15. 2-Dehydro-3-deoxy-D-gluconate diffusion extracellular to periplasm
   2-Dehydro-3-deoxy-D-gluconate [extracellular space] <=> 2-Dehydro-3-deoxy-D-gluconate [periplasm]

16. 2-dehydro-3-deoxy-D-gluconate transport via proton symport, reversible, periplasmatic
   2-Dehydro-3-deoxy-D-gluconate [periplasm] + H+ [periplasm] <=> 2-Dehydro-3-deoxy-D-gluconate [cytosol] + H+ [cytosol]

17. 2-Demethylmenaquinone 8 diffusion extracellular to periplasm
   2-Demethylmenaquinone 8 [extracellular space] <=> 2-Demethylmenaquinone 8 [periplasm]

18. 2-Demethylmenaquinone 8 uptake via ABC transporter, periplasmatic
   2-Demethylmenaquinone 8 [periplasm] + ATP [cytosol] + H2O [cytosol] => 2-Demethylmenaquinone 8 [cytosol] + ADP [cytosol] + H+ [cytosol] + phosphate [cytosol]

19. 2-hydroxy-atorvastatin-acyl-glucuronide diffusion extracellular to periplasm
   2-hydroxy-atorvastatin-acyl-glucuronide [extracellular space] <=> 2-hydroxy-atorvastatin-acyl-glucuronide [periplasm]

20. Glucuronate transport in via proton symport 2-hydroxy-atorvastatin-acyl-glucuronide, periplasmatic
   2-hydroxy-atorvastatin-acyl-glucuronide [periplasm] + H+ [periplasm] => 2-hydroxy-atorvastatin-acyl-glucuronide [cytosol] + H+ [cytosol]

21. beta-glucuronidase reaction product export 2-hydroxy-atorvastatin-acid / ortho-hydroxy-atorvastatin acid, periplasmatic
   2-hydroxy-atorvastatin-acid / ortho-hydroxy-atorvastatin acid [cytosol] => 2-hydroxy-atorvastatin-acid / ortho-hydroxy-atorvastatin acid [periplasm]

22. 2-hydroxy-atorvastatin-acid / ortho-hydroxy-atorvastatin acid diffusion extracellular to periplasm
   2-hydroxy-atorvastatin-acid / ortho-hydroxy-atorvastatin acid [extracellular space] <=> 2-hydroxy-atorvastatin-acid / ortho-hydroxy-atorvastatin acid [periplasm]

23. 2-hydroxy-atorvastatin-lactone-glucuronide diffusion extracellular to periplasm
   2-hydroxy-atorvastatin-lactone-glucuronide [extracellular space] <=> 2-hydroxy-atorvastatin-lactone-glucuronide [periplasm]

24. Glucuronate transport in via proton symport 2-hydroxy-atorvastatin-lactone-glucuronide, periplasmatic
   2-hydroxy-atorvastatin-lactone-glucuronide [periplasm] + H+ [periplasm] => 2-hydroxy-atorvastatin-lactone-glucuronide [cytosol] + H+ [cytosol]

25. beta-glucuronidase reaction product export 2-hydroxy-atorvastatin-lactone / ortho-hydroxy-atorvastatin lactone, periplasmatic
   2-hydroxy-atorvastatin-lactone / ortho-hydroxy-atorvastatin lactone [cytosol] => 2-hydroxy-atorvastatin-lactone / ortho-hydroxy-atorvastatin lactone [periplasm]

26. 2-hydroxy-atorvastatin-lactone / ortho-hydroxy-atorvastatin lactone diffusion extracellular to periplasm
   2-hydroxy-atorvastatin-lactone / ortho-hydroxy-atorvastatin lactone [extracellular space] <=> 2-hydroxy-atorvastatin-lactone / ortho-hydroxy-atorvastatin lactone [periplasm]

27. 2-hydroxy S-ibuprofen-glucuronide diffusion extracellular to periplasm
   2-hydroxy S-ibuprofen-glucuronide [extracellular space] <=> 2-hydroxy S-ibuprofen-glucuronide [periplasm]

28. Glucuronate transport in via proton symport (in),2-hydroxy S-ibuprofen-glucuronide, periplasmatic
   2-hydroxy S-ibuprofen-glucuronide [periplasm] + H+ [periplasm] => 2-hydroxy S-ibuprofen-glucuronide [cytosol] + H+ [cytosol]

29. beta-glucuronidase reaction product export,2-hydroxy-S-ibuprofen, periplasmatic
   2-hydroxy-S-ibuprofen [cytosol] => 2-hydroxy-S-ibuprofen [periplasm]

30. 2-hydroxy-S-ibuprofen diffusion extracellular to periplasm
   2-hydroxy-S-ibuprofen [extracellular space] <=> 2-hydroxy-S-ibuprofen [periplasm]

31. 2-Oxobutanoate diffusion extracellular to periplasm
   2-Oxobutanoate [extracellular space] <=> 2-Oxobutanoate [periplasm]

32. 2-Oxobutanoate transport via proton symport, reversible, periplasmatic
   2-Oxobutanoate [periplasm] + H+ [periplasm] <=> 2-Oxobutanoate [cytosol] + H+ [cytosol]

33. 2-Hydroxy Carbamazepine Glucuronide diffusion extracellular to periplasm
   2-Hydroxy Carbamazepine Glucuronide [extracellular space] <=> 2-Hydroxy Carbamazepine Glucuronide [periplasm]

34. Glucuronate transport in via proton symport 2-Hydroxy Carbamazepine Glucuronide, periplasmatic
   2-Hydroxy Carbamazepine Glucuronide [periplasm] + H+ [periplasm] => 2-Hydroxy Carbamazepine Glucuronide [cytosol] + H+ [cytosol]

35. beta-glucuronidase reaction product export 2-Hydroxycarbamazepine, periplasmatic
   2-Hydroxycarbamazepine [cytosol] => 2-Hydroxycarbamazepine [periplasm]

36. 2-Hydroxycarbamazepine diffusion extracellular to periplasm
   2-Hydroxycarbamazepine [extracellular space] <=> 2-Hydroxycarbamazepine [periplasm]

37. 2-Hydroxymetronidazole Glucuronide diffusion extracellular to periplasm
   2-Hydroxymetronidazole Glucuronide [extracellular space] <=> 2-Hydroxymetronidazole Glucuronide [periplasm]

38. Glucuronate transport in via proton symport 2-Hydroxymetronidazole Glucuronide, periplasmatic
   2-Hydroxymetronidazole Glucuronide [periplasm] + H+ [periplasm] => 2-Hydroxymetronidazole Glucuronide [cytosol] + H+ [cytosol]

39. beta-glucuronidase reaction product export 2-Hydroxymetronidazole, periplasmatic
   2-Hydroxymetronidazole [cytosol] => 2-Hydroxymetronidazole [periplasm]

40. 2-Hydroxymetronidazole diffusion extracellular to periplasm
   2-Hydroxymetronidazole [extracellular space] <=> 2-Hydroxymetronidazole [periplasm]

41. L-dopa diffusion extracellular to periplasm
   L-dopa [extracellular space] <=> L-dopa [periplasm]

42. L-Dopa/Dopamine antiport, periplasmatic
   L-dopa [periplasm] + Dopamine [cytosol] <=> L-dopa [cytosol] + Dopamine [periplasm]

43. Dopamine diffusion extracellular to periplasm
   Dopamine [extracellular space] <=> Dopamine [periplasm]

44. 3-hydroxy S-ibuprofen-glucuronide diffusion extracellular to periplasm
   3-hydroxy S-ibuprofen-glucuronide [extracellular space] <=> 3-hydroxy S-ibuprofen-glucuronide [periplasm]

45. Glucuronate transport in via proton symport (in),3-hydroxy S-ibuprofen-glucuronide, periplasmatic
   3-hydroxy S-ibuprofen-glucuronide [periplasm] + H+ [periplasm] => 3-hydroxy S-ibuprofen-glucuronide [cytosol] + H+ [cytosol]

46. beta-glucuronidase reaction product export,3-hydroxy S-ibuprofen, periplasmatic
   3-hydroxy S-ibuprofen [cytosol] => 3-hydroxy S-ibuprofen [periplasm]

47. 3-hydroxy S-ibuprofen diffusion extracellular to periplasm
   3-hydroxy S-ibuprofen [extracellular space] <=> 3-hydroxy S-ibuprofen [periplasm]

48. beta-glucuronidase reaction product export 3-methoxy-acetaminophen, periplasmatic
   3-methoxy-acetaminophen [cytosol] => 3-methoxy-acetaminophen [periplasm]

49. 3-methoxy-acetaminophen diffusion extracellular to periplasm
   3-methoxy-acetaminophen [extracellular space] <=> 3-methoxy-acetaminophen [periplasm]

50. 3-Hydroxy Carbamazepine Glucuronide diffusion extracellular to periplasm
   3-Hydroxy Carbamazepine Glucuronide [extracellular space] <=> 3-Hydroxy Carbamazepine Glucuronide [periplasm]

51. Glucuronate transport in via proton symport 3-Hydroxy Carbamazepine Glucuronide, periplasmatic
   3-Hydroxy Carbamazepine Glucuronide [periplasm] + H+ [periplasm] => 3-Hydroxy Carbamazepine Glucuronide [cytosol] + H+ [cytosol]

52. beta-glucuronidase reaction product export 3-Hydroxycarbamazepine, periplasmatic
   3-Hydroxycarbamazepine [cytosol] => 3-Hydroxycarbamazepine [periplasm]

53. 3-Hydroxycarbamazepine diffusion extracellular to periplasm
   3-Hydroxycarbamazepine [extracellular space] <=> 3-Hydroxycarbamazepine [periplasm]

54. 3-Hydroxydesloratadine Glucuronide diffusion extracellular to periplasm
   3-Hydroxydesloratadine Glucuronide [extracellular space] <=> 3-Hydroxydesloratadine Glucuronide [periplasm]

55. Glucuronate transport in via proton symport 3-Hydroxydesloratadine Glucuronide, periplasmatic
   3-Hydroxydesloratadine Glucuronide [periplasm] + H+ [periplasm] => 3-Hydroxydesloratadine Glucuronide [cytosol] + H+ [cytosol]

56. beta-glucuronidase reaction product export 3-Hydroxydesloratadine, periplasmatic
   3-Hydroxydesloratadine [cytosol] => 3-Hydroxydesloratadine [periplasm]

57. 3-Hydroxydesloratadine diffusion extracellular to periplasm
   3-Hydroxydesloratadine [extracellular space] <=> 3-Hydroxydesloratadine [periplasm]

58. 3-Hydroxy N-Desethylamiodarone Glucuronide (3-Hydroxy_MDEA_Glc) (M15) diffusion extracellular to periplasm
   3-Hydroxy N-Desethylamiodarone Glucuronide (3-Hydroxy_MDEA_Glc) (M15) [extracellular space] <=> 3-Hydroxy N-Desethylamiodarone Glucuronide (3-Hydroxy_MDEA_Glc) (M15) [periplasm]

59. Glucuronate transport in via proton symport 3-Hydroxy N-Desethylamiodarone Glucuronide (3-Hydroxy_MDEA_Glc) (M15), periplasmatic
   3-Hydroxy N-Desethylamiodarone Glucuronide (3-Hydroxy_MDEA_Glc) (M15) [periplasm] + H+ [periplasm] => 3-Hydroxy N-Desethylamiodarone Glucuronide (3-Hydroxy_MDEA_Glc) (M15) [cytosol] + H+ [cytosol]

60. beta-glucuronidase reaction product export 3-Hydroxy N-Desethylamiodarone (3-Hydroxy_MDEA) (M8), periplasmatic
   3-Hydroxy N-Desethylamiodarone (3-Hydroxy_MDEA) (M8) [cytosol] => 3-Hydroxy N-Desethylamiodarone (3-Hydroxy_MDEA) (M8) [periplasm]

61. 3-Hydroxy N-Desethylamiodarone (3-Hydroxy_MDEA) (M8) diffusion extracellular to periplasm
   3-Hydroxy N-Desethylamiodarone (3-Hydroxy_MDEA) (M8) [extracellular space] <=> 3-Hydroxy N-Desethylamiodarone (3-Hydroxy_MDEA) (M8) [periplasm]

62. 3-Hydroxymorphinan O-Glucuronide diffusion extracellular to periplasm
   3-Hydroxymorphinan O-Glucuronide [extracellular space] <=> 3-Hydroxymorphinan O-Glucuronide [periplasm]

63. Glucuronate transport in via proton symport 3-Hydroxymorphinan O-Glucuronide, periplasmatic
   3-Hydroxymorphinan O-Glucuronide [periplasm] + H+ [periplasm] => 3-Hydroxymorphinan O-Glucuronide [cytosol] + H+ [cytosol]

64. beta-glucuronidase reaction product export 3-Hydroxymorphinan, periplasmatic
   3-Hydroxymorphinan [cytosol] => 3-Hydroxymorphinan [periplasm]

65. 3-Hydroxymorphinan diffusion extracellular to periplasm
   3-Hydroxymorphinan [extracellular space] <=> 3-Hydroxymorphinan [periplasm]

66. 4-Aminobutanoate diffusion extracellular to periplasm
   4-Aminobutanoate [extracellular space] <=> 4-Aminobutanoate [periplasm]

67. 4-aminobutyrate reversible transport in via proton symport, irreversible, periplasmatic
   4-Aminobutanoate [periplasm] + H+ [periplasm] => 4-Aminobutanoate [cytosol] + H+ [cytosol]

68. 4-aminobutyrate/glutamate antiport, periplasmatic
   4-Aminobutanoate [cytosol] + L-glutamate [periplasm] <=> 4-Aminobutanoate [periplasm] + L-glutamate [cytosol]

69. 4-Aminobenzoate diffusion extracellular to periplasm
   4-Aminobenzoate [extracellular space] <=> 4-Aminobenzoate [periplasm]

70. 4-aminobenzoic acid transport via proton symport, periplasmatic
   4-Aminobenzoate [periplasm] + H+ [periplasm] => 4-Aminobenzoate [cytosol] + H+ [cytosol]

71. 4-Dehydroxytempol 1-O-Glucuronide diffusion extracellular to periplasm
   4-Dehydroxytempol 1-O-Glucuronide [extracellular space] <=> 4-Dehydroxytempol 1-O-Glucuronide [periplasm]

72. Glucuronate transport in via proton symport 4-Dehydroxytempol 1-O-Glucuronide, periplasmatic
   4-Dehydroxytempol 1-O-Glucuronide [periplasm] + H+ [periplasm] => 4-Dehydroxytempol 1-O-Glucuronide [cytosol] + H+ [cytosol]

73. beta-glucuronidase reaction product export 4-Dehydroxytempol, periplasmatic
   4-Dehydroxytempol [cytosol] => 4-Dehydroxytempol [periplasm]

74. 4-Dehydroxytempol diffusion extracellular to periplasm
   4-Dehydroxytempol [extracellular space] <=> 4-Dehydroxytempol [periplasm]

75. 4-OH-midazolam-glucuronide diffusion extracellular to periplasm
   4-OH-midazolam-glucuronide [extracellular space] <=> 4-OH-midazolam-glucuronide [periplasm]

76. Glucuronate transport in via proton symport 4-OH-midazolam-glucuronide, periplasmatic
   4-OH-midazolam-glucuronide [periplasm] + H+ [periplasm] => 4-OH-midazolam-glucuronide [cytosol] + H+ [cytosol]

77. (4-hydroxyphenyl)acetaldehyde diffusion extracellular to periplasm
   (4-hydroxyphenyl)acetaldehyde [extracellular space] <=> (4-hydroxyphenyl)acetaldehyde [periplasm]

78. (4-hydroxyphenyl)acetaldehyde transport in via proton symport reversible, periplasmatic
   (4-hydroxyphenyl)acetaldehyde [periplasm] + H+ [periplasm] <=> (4-hydroxyphenyl)acetaldehyde [cytosol] + H+ [cytosol]

79. beta-glucuronidase reaction product export 4-OH-midazolam, periplasmatic
   4-OH-midazolam [cytosol] => 4-OH-midazolam [periplasm]

80. 4-OH-midazolam diffusion extracellular to periplasm
   4-OH-midazolam [extracellular space] <=> 4-OH-midazolam [periplasm]

81. 4-Hydroxydiclofenac Glucuronide diffusion extracellular to periplasm
   4-Hydroxydiclofenac Glucuronide [extracellular space] <=> 4-Hydroxydiclofenac Glucuronide [periplasm]

82. Glucuronate transport in via proton symport 4-Hydroxydiclofenac Glucuronide, periplasmatic
   4-Hydroxydiclofenac Glucuronide [periplasm] + H+ [periplasm] => 4-Hydroxydiclofenac Glucuronide [cytosol] + H+ [cytosol]

83. beta-glucuronidase reaction product export 4-Hydroxydiclofenac, periplasmatic
   4-Hydroxydiclofenac [cytosol] => 4-Hydroxydiclofenac [periplasm]

84. 4-Hydroxydiclofenac diffusion extracellular to periplasm
   4-Hydroxydiclofenac [extracellular space] <=> 4-Hydroxydiclofenac [periplasm]

85. 4-Hydroxybenzyl Ketoprofen Glucuronide diffusion extracellular to periplasm
   4-Hydroxybenzyl Ketoprofen Glucuronide [extracellular space] <=> 4-Hydroxybenzyl Ketoprofen Glucuronide [periplasm]

86. Glucuronate transport in via proton symport 4-Hydroxybenzyl Ketoprofen Glucuronide, periplasmatic
   4-Hydroxybenzyl Ketoprofen Glucuronide [periplasm] + H+ [periplasm] => 4-Hydroxybenzyl Ketoprofen Glucuronide [cytosol] + H+ [cytosol]

87. beta-glucuronidase reaction product export 4-Hydroxybenzyl Ketoprofen, periplasmatic
   4-Hydroxybenzyl Ketoprofen [cytosol] => 4-Hydroxybenzyl Ketoprofen [periplasm]

88. 4-Hydroxybenzyl Ketoprofen diffusion extracellular to periplasm
   4-Hydroxybenzyl Ketoprofen [extracellular space] <=> 4-Hydroxybenzyl Ketoprofen [periplasm]

89. 4-Hydroxy Levamisole Glucuronide diffusion extracellular to periplasm
   4-Hydroxy Levamisole Glucuronide [extracellular space] <=> 4-Hydroxy Levamisole Glucuronide [periplasm]

90. Glucuronate transport in via proton symport 4-Hydroxy Levamisole Glucuronide, periplasmatic
   4-Hydroxy Levamisole Glucuronide [periplasm] + H+ [periplasm] => 4-Hydroxy Levamisole Glucuronide [cytosol] + H+ [cytosol]

91. beta-glucuronidase reaction product export 4-Hydroxy Levamisole (M1), periplasmatic
   4-Hydroxy Levamisole (M1) [cytosol] => 4-Hydroxy Levamisole (M1) [periplasm]

92. 4-Hydroxy Levamisole (M1) diffusion extracellular to periplasm
   4-Hydroxy Levamisole (M1) [extracellular space] <=> 4-Hydroxy Levamisole (M1) [periplasm]

93. 4-Hydroxymethamphetamine Glucuronide diffusion extracellular to periplasm
   4-Hydroxymethamphetamine Glucuronide [extracellular space] <=> 4-Hydroxymethamphetamine Glucuronide [periplasm]

94. Glucuronate transport in via proton symport 4-Hydroxymethamphetamine Glucuronide, periplasmatic
   4-Hydroxymethamphetamine Glucuronide [periplasm] + H+ [periplasm] => 4-Hydroxymethamphetamine Glucuronide [cytosol] + H+ [cytosol]

95. beta-glucuronidase reaction product export 4-Hydroxymethamphetamine, periplasmatic
   4-Hydroxymethamphetamine [cytosol] => 4-Hydroxymethamphetamine [periplasm]

96. 4-Hydroxymethamphetamine diffusion extracellular to periplasm
   4-Hydroxymethamphetamine [extracellular space] <=> 4-Hydroxymethamphetamine [periplasm]

97. 4-Hydroxypropranolol Glucuronide diffusion extracellular to periplasm
   4-Hydroxypropranolol Glucuronide [extracellular space] <=> 4-Hydroxypropranolol Glucuronide [periplasm]

98. Glucuronate transport in via proton symport 4-Hydroxypropranolol Glucuronide, periplasmatic
   4-Hydroxypropranolol Glucuronide [periplasm] + H+ [periplasm] => 4-Hydroxypropranolol Glucuronide [cytosol] + H+ [cytosol]

99. beta-glucuronidase reaction product export 4-Hydroxypropanolol, periplasmatic
   4-Hydroxypropanolol [cytosol] => 4-Hydroxypropanolol [periplasm]

100. 4-Hydroxypropanolol diffusion extracellular to periplasm
   4-Hydroxypropanolol [extracellular space] <=> 4-Hydroxypropanolol [periplasm]

101. 4-Hydroxy Triazolam Glucuronide diffusion extracellular to periplasm
   4-Hydroxy Triazolam Glucuronide [extracellular space] <=> 4-Hydroxy Triazolam Glucuronide [periplasm]

102. Glucuronate transport in via proton symport 4-Hydroxy Triazolam Glucuronide, periplasmatic
   4-Hydroxy Triazolam Glucuronide [periplasm] + H+ [periplasm] => 4-Hydroxy Triazolam Glucuronide [cytosol] + H+ [cytosol]

103. beta-glucuronidase reaction product export 4-Hydroxytriazolam, periplasmatic
   4-Hydroxytriazolam [cytosol] => 4-Hydroxytriazolam [periplasm]

104. 4-Hydroxytriazolam diffusion extracellular to periplasm
   4-Hydroxytriazolam [extracellular space] <=> 4-Hydroxytriazolam [periplasm]

105. 4-Hydroxyvoriconazole Glucuronide diffusion extracellular to periplasm
   4-Hydroxyvoriconazole Glucuronide [extracellular space] <=> 4-Hydroxyvoriconazole Glucuronide [periplasm]

106. Glucuronate transport in via proton symport 4-Hydroxyvoriconazole Glucuronide, periplasmatic
   4-Hydroxyvoriconazole Glucuronide [periplasm] + H+ [periplasm] => 4-Hydroxyvoriconazole Glucuronide [cytosol] + H+ [cytosol]

107. beta-glucuronidase reaction product export 4-Hydroxyvoriconazole, periplasmatic
   4-Hydroxyvoriconazole [cytosol] => 4-Hydroxyvoriconazole [periplasm]

108. 4-Hydroxyvoriconazole diffusion extracellular to periplasm
   4-Hydroxyvoriconazole [extracellular space] <=> 4-Hydroxyvoriconazole [periplasm]

109. 5-aminosalicylic acid (Mesalamine) diffusion extracellular to periplasm
   5-Aminosalicylic Acid (Mesalamine) [extracellular space] <=> 5-Aminosalicylic Acid (Mesalamine) [periplasm]

110. 5-aminosalicylic acid permease, periplasmatic
   5-Aminosalicylic Acid (Mesalamine) [periplasm] <=> 5-Aminosalicylic Acid (Mesalamine) [cytosol]

111. 5-Fluorouracil diffusion extracellular to periplasm
   5-Fluorouracil [extracellular space] <=> 5-Fluorouracil [periplasm]

112. 5-Fluorouracil transport via Faciliated Diffusion, periplasmatic
   5-Fluorouracil [periplasm] <=> 5-Fluorouracil [cytosol]

113. 5-Methyltetrahydrofolate diffusion extracellular to periplasm
   5-Methyltetrahydrofolate [extracellular space] <=> 5-Methyltetrahydrofolate [periplasm]

114. 5-hydroxy-fluvastatin-glucuronide diffusion extracellular to periplasm
   5-hydroxy-fluvastatin-glucuronide [extracellular space] <=> 5-hydroxy-fluvastatin-glucuronide [periplasm]

115. Glucuronate transport in via proton symport 5-hydroxy-fluvastatin-glucuronide, periplasmatic
   5-hydroxy-fluvastatin-glucuronide [periplasm] + H+ [periplasm] => 5-hydroxy-fluvastatin-glucuronide [cytosol] + H+ [cytosol]

116. beta-glucuronidase reaction product export 5-hydroxy-fluvastatin, periplasmatic
   5-hydroxy-fluvastatin [cytosol] => 5-hydroxy-fluvastatin [periplasm]

117. 5-hydroxy-fluvastatin diffusion extracellular to periplasm
   5-hydroxy-fluvastatin [extracellular space] <=> 5-hydroxy-fluvastatin [periplasm]

118. 5-Hydroxy-Sulfapyridine-O-Glucuronide diffusion extracellular to periplasm
   5-Hydroxy-Sulfapyridine-O-Glucuronide [extracellular space] <=> 5-Hydroxy-Sulfapyridine-O-Glucuronide [periplasm]

119. Glucuronate transport in via proton symport 5-Hydroxy-Sulfapyridine-O-Glucuronide, periplasmatic
   5-Hydroxy-Sulfapyridine-O-Glucuronide [periplasm] + H+ [periplasm] => 5-Hydroxy-Sulfapyridine-O-Glucuronide [cytosol] + H+ [cytosol]

120. beta-glucuronidase reaction product export 5-Hydroxy-Sulfapyridine, periplasmatic
   5-Hydroxy-Sulfapyridine [cytosol] => 5-Hydroxy-Sulfapyridine [periplasm]

121. 5-Hydroxy-Sulfapyridine diffusion extracellular to periplasm
   5-Hydroxy-Sulfapyridine [extracellular space] <=> 5-Hydroxy-Sulfapyridine [periplasm]

122. 6-beta-OH-gliclazide-glucuronide diffusion extracellular to periplasm
   6-beta-OH-gliclazide-glucuronide [extracellular space] <=> 6-beta-OH-gliclazide-glucuronide [periplasm]

123. Glucuronate transport in via proton symport 6-beta-OH-gliclazide-glucuronide, periplasmatic
   6-beta-OH-gliclazide-glucuronide [periplasm] + H+ [periplasm] => 6-beta-OH-gliclazide-glucuronide [cytosol] + H+ [cytosol]

124. beta-glucuronidase reaction product export 6-beta-OH-gliclazide, periplasmatic
   6-beta-OH-gliclazide [cytosol] => 6-beta-OH-gliclazide [periplasm]

125. 6-beta-OH-gliclazide diffusion extracellular to periplasm
   6-beta-OH-gliclazide [extracellular space] <=> 6-beta-OH-gliclazide [periplasm]

126. 6-hydroxy-fluvastatin-glucuronide diffusion extracellular to periplasm
   6-hydroxy-fluvastatin-glucuronide [extracellular space] <=> 6-hydroxy-fluvastatin-glucuronide [periplasm]

127. Glucuronate transport in via proton symport 6-hydroxy-fluvastatin-glucuronide, periplasmatic
   6-hydroxy-fluvastatin-glucuronide [periplasm] + H+ [periplasm] => 6-hydroxy-fluvastatin-glucuronide [cytosol] + H+ [cytosol]

128. beta-glucuronidase reaction product export 6-hydroxy-fluvastatin, periplasmatic
   6-hydroxy-fluvastatin [cytosol] => 6-hydroxy-fluvastatin [periplasm]

129. 6-hydroxy-fluvastatin diffusion extracellular to periplasm
   6-hydroxy-fluvastatin [extracellular space] <=> 6-hydroxy-fluvastatin [periplasm]

130. 7-Aminoclonazepam diffusion extracellular to periplasm
   7-Aminoclonazepam [extracellular space] <=> 7-Aminoclonazepam [periplasm]

131. 7-beta-OH-gliclazide-glucuronide diffusion extracellular to periplasm
   7-beta-OH-gliclazide-glucuronide [extracellular space] <=> 7-beta-OH-gliclazide-glucuronide [periplasm]

132. Glucuronate transport in via proton symport (in),7-beta-OH-gliclazide-glucuronide, periplasmatic
   7-beta-OH-gliclazide-glucuronide [periplasm] + H+ [periplasm] => 7-beta-OH-gliclazide-glucuronide [cytosol] + H+ [cytosol]

133. beta-glucuronidase reaction product export,7-beta-OH-gliclazide, periplasmatic
   7-beta-OH-gliclazide [cytosol] => 7-beta-OH-gliclazide [periplasm]

134. 7-beta-OH-gliclazide diffusion extracellular to periplasm
   7-beta-OH-gliclazide [extracellular space] <=> 7-beta-OH-gliclazide [periplasm]

135. 7-Dehydrochenodeoxycholate diffusion extracellular to periplasm
   7-Dehydrochenodeoxycholate [extracellular space] <=> 7-Dehydrochenodeoxycholate [periplasm]

136. 3alpha,12alpha-Dihydroxy-7-oxo-5beta-cholanate diffusion extracellular to periplasm
   3alpha,12alpha-Dihydroxy-7-oxo-5beta-cholanate [extracellular space] <=> 3alpha,12alpha-Dihydroxy-7-oxo-5beta-cholanate [periplasm]

137. Bile acid transport, 7-Dehydrocholate, periplasmatic
   3alpha,12alpha-Dihydroxy-7-oxo-5beta-cholanate [periplasm] + H+ [periplasm] <=> 3alpha,12alpha-Dihydroxy-7-oxo-5beta-cholanate [cytosol] + H+ [cytosol]

138. 7-hydroxy-Efavirenz Glucuronide diffusion extracellular to periplasm
   7-hydroxy-Efavirenz Glucuronide [extracellular space] <=> 7-hydroxy-Efavirenz Glucuronide [periplasm]

139. Glucuronate transport in via proton symport 7-hydroxy-Efavirenz Glucuronide, periplasmatic
   7-hydroxy-Efavirenz Glucuronide [periplasm] + H+ [periplasm] => 7-hydroxy-Efavirenz Glucuronide [cytosol] + H+ [cytosol]

140. beta-glucuronidase reaction product export 7-hydroxy-Efavirenz, periplasmatic
   7-hydroxy-Efavirenz [cytosol] => 7-hydroxy-Efavirenz [periplasm]

141. 7-hydroxy-Efavirenz diffusion extracellular to periplasm
   7-hydroxy-Efavirenz [extracellular space] <=> 7-hydroxy-Efavirenz [periplasm]

142. 8,14-Dihydroxyefavirenz Glucuronide diffusion extracellular to periplasm
   8,14-Dihydroxyefavirenz Glucuronide [extracellular space] <=> 8,14-Dihydroxyefavirenz Glucuronide [periplasm]

143. Glucuronate transport in via proton symport 8 14-Dihydroxyefavirenz Glucuronide, periplasmatic
   8,14-Dihydroxyefavirenz Glucuronide [periplasm] + H+ [periplasm] => 8,14-Dihydroxyefavirenz Glucuronide [cytosol] + H+ [cytosol]

144. beta-glucuronidase reaction product export 8 14-Dihydroxyefavirenz, periplasmatic
   8,14-Dihydroxyefavirenz [cytosol] => 8,14-Dihydroxyefavirenz [periplasm]

145. 8,14-Dihydroxyefavirenz diffusion extracellular to periplasm
   8,14-Dihydroxyefavirenz [extracellular space] <=> 8,14-Dihydroxyefavirenz [periplasm]

146. 8-hydroxy-Efavirenz Glucuronide diffusion extracellular to periplasm
   8-hydroxy-Efavirenz Glucuronide [extracellular space] <=> 8-hydroxy-Efavirenz Glucuronide [periplasm]

147. Glucuronate transport in via proton symport 8-hydroxy-Efavirenz Glucuronide, periplasmatic
   8-hydroxy-Efavirenz Glucuronide [periplasm] + H+ [periplasm] => 8-hydroxy-Efavirenz Glucuronide [cytosol] + H+ [cytosol]

148. beta-glucuronidase reaction product export 8-hydroxy-Efavirenz, periplasmatic
   8-hydroxy-Efavirenz [cytosol] => 8-hydroxy-Efavirenz [periplasm]

149. 8-hydroxy-Efavirenz diffusion extracellular to periplasm
   8-hydroxy-Efavirenz [extracellular space] <=> 8-hydroxy-Efavirenz [periplasm]

150. N-Acetyl-5-Aminosalicylic Acid permease, periplasmatic
   N-Acetyl-5-Aminosalicylic Acid [cytosol] <=> N-Acetyl-5-Aminosalicylic Acid [periplasm]

151. N-Acetyl-5-Aminosalicylic Acid diffusion extracellular to periplasm
   N-Acetyl-5-Aminosalicylic Acid [extracellular space] <=> N-Acetyl-5-Aminosalicylic Acid [periplasm]

152. acetaldehyde diffusion extracellular to periplasm
   Acetaldehyde [extracellular space] <=> Acetaldehyde [periplasm]

153. Acetaldehyde Reversible Transport, periplasmatic
   Acetaldehyde [periplasm] <=> Acetaldehyde [cytosol]

154. N-acetyl-D-glucosamine diffusion extracellular to periplasm
   N-acetyl-D-glucosamine [extracellular space] <=> N-acetyl-D-glucosamine [periplasm]

155. N-Acetyl-D-glucosamine transport via PEP:Pyr PTS, periplasmatic
   N-acetyl-D-glucosamine [periplasm] + Phosphoenolpyruvate [cytosol] => N-acetyl-D-glucosamine 6-phosphate(2-) [cytosol] + Pyruvate [cytosol]

156. N-Acetylisoniazid permease, periplasmatic
   N-Acetylisoniazid [cytosol] <=> N-Acetylisoniazid [periplasm]

157. N-Acetylisoniazid diffusion extracellular to periplasm
   N-Acetylisoniazid [extracellular space] <=> N-Acetylisoniazid [periplasm]

158. Acetaminophen glucuronide diffusion extracellular to periplasm
   Acetaminophen glucuronide [extracellular space] <=> Acetaminophen glucuronide [periplasm]

159. Glucuronate transport in via proton symport Acetaminophen glucuronide, periplasmatic
   Acetaminophen glucuronide [periplasm] + H+ [periplasm] => Acetaminophen glucuronide [cytosol] + H+ [cytosol]

160. Acetaminophen Glucuronide diffusion extracellular to periplasm
   Acetaminophen Glucuronide [extracellular space] <=> Acetaminophen Glucuronide [periplasm]

161. Glucuronate transport in via proton symport Acetaminophen Glucuronide, periplasmatic
   Acetaminophen Glucuronide [periplasm] + H+ [periplasm] => Acetaminophen Glucuronide [cytosol] + H+ [cytosol]

162. beta-glucuronidase reaction product export Acetaminophen, periplasmatic
   acetaminophen/ paracetamol [cytosol] => acetaminophen/ paracetamol [periplasm]

163. acetaminophen/ paracetamol diffusion extracellular to periplasm
   acetaminophen/ paracetamol [extracellular space] <=> acetaminophen/ paracetamol [periplasm]

164. Acetyl 4-Aminobenzoylglycine Glucuronide diffusion extracellular to periplasm
   Acetyl 4-Aminobenzoylglycine Glucuronide [extracellular space] <=> Acetyl 4-Aminobenzoylglycine Glucuronide [periplasm]

165. Glucuronate transport in via proton symport Acetyl 4-Aminobenzoylglycine Glucuronide, periplasmatic
   Acetyl 4-Aminobenzoylglycine Glucuronide [periplasm] + H+ [periplasm] => Acetyl 4-Aminobenzoylglycine Glucuronide [cytosol] + H+ [cytosol]

166. beta-glucuronidase reaction product export Acetyl 4-Aminobenzoylglycine, periplasmatic
   Acetyl 4-Aminobenzoylglycine [cytosol] => Acetyl 4-Aminobenzoylglycine [periplasm]

167. Acetyl 4-Aminobenzoylglycine diffusion extracellular to periplasm
   Acetyl 4-Aminobenzoylglycine [extracellular space] <=> Acetyl 4-Aminobenzoylglycine [periplasm]

168. acetate diffusion extracellular to periplasm
   Acetate [extracellular space] <=> Acetate [periplasm]

169. acetate transporter, periplasmatic
   Acetate [periplasm] <=> Acetate [cytosol]

170. Adenosine diffusion extracellular to periplasm
   Adenosine [extracellular space] <=> Adenosine [periplasm]

171. Adenosine Transport Cnt3, periplasmatic
   Adenosine [periplasm] + H+ [periplasm] <=> Adenosine [cytosol] + H+ [cytosol]

172. Adenosylcobalamin diffusion extracellular to periplasm
   Adenosylcobalamin [extracellular space] <=> Adenosylcobalamin [periplasm]

173. Adenosylcobalamin transport via ABC system, periplasmatic
   Adenosylcobalamin [periplasm] + ATP [cytosol] + H2O [cytosol] => Adenosylcobalamin [cytosol] + ADP [cytosol] + H+ [cytosol] + phosphate [cytosol]

174. Release of B12 by SIMPle Diffusion, periplasmatic
   Adenosylcobalamin [cytosol] => Adenosylcobalamin [periplasm]

175. 2-Oxoglutarate diffusion extracellular to periplasm
   2-Oxoglutarate [extracellular space] <=> 2-Oxoglutarate [periplasm]

176. 2-oxoglutarate reversible transport via symport, periplasmatic
   2-Oxoglutarate [periplasm] + H+ [periplasm] <=> 2-Oxoglutarate [cytosol] + H+ [cytosol]

177. L-alanyl-L-aspartate diffusion extracellular to periplasm
   L-alanyl-L-aspartate [extracellular space] <=> L-alanyl-L-aspartate [periplasm]

178. L-alanyl-L-aspartate transport via ABC system, periplasmatic
   L-alanyl-L-aspartate [periplasm] + ATP [cytosol] + H2O [cytosol] => ADP [cytosol] + L-alanyl-L-aspartate [cytosol] + H+ [cytosol] + phosphate [cytosol]

179. L-alanyl-L-glutamine diffusion extracellular to periplasm
   L-alanyl-L-glutamine [extracellular space] <=> L-alanyl-L-glutamine [periplasm]

180. L-alanyl-L-glutamine transport via ABC system, periplasmatic
   L-alanyl-L-glutamine [periplasm] + ATP [cytosol] + H2O [cytosol] => ADP [cytosol] + L-alanyl-L-glutamine [cytosol] + H+ [cytosol] + phosphate [cytosol]

181. L-alanyl-L-glutamate diffusion extracellular to periplasm
   L-alanyl-L-glutamate [extracellular space] <=> L-alanyl-L-glutamate [periplasm]

182. L-alanyl-L-glutamate transport via ABC system, periplasmatic
   L-alanyl-L-glutamate [periplasm] + ATP [cytosol] + H2O [cytosol] => ADP [cytosol] + L-alanyl-L-glutamate [cytosol] + H+ [cytosol] + phosphate [cytosol]

183. L-alanylglycine diffusion extracellular to periplasm
   L-alanylglycine [extracellular space] <=> L-alanylglycine [periplasm]

184. L-alanylglycine transport via ABC system, periplasmatic
   L-alanylglycine [periplasm] + ATP [cytosol] + H2O [cytosol] => ADP [cytosol] + L-alanylglycine [cytosol] + H+ [cytosol] + phosphate [cytosol]

185. L-alanyl-L-histidine diffusion extracellular to periplasm
   L-alanyl-L-histidine [extracellular space] <=> L-alanyl-L-histidine [periplasm]

186. L-alanyl-L-histidine transport via ABC system, periplasmatic
   L-alanyl-L-histidine [periplasm] + ATP [cytosol] + H2O [cytosol] => ADP [cytosol] + L-alanyl-L-histidine [cytosol] + H+ [cytosol] + phosphate [cytosol]

187. L-alanyl-L-leucine diffusion extracellular to periplasm
   L-alanyl-L-leucine [extracellular space] <=> L-alanyl-L-leucine [periplasm]

188. L-alanyl-L-leucine transport via ABC system, periplasmatic
   L-alanyl-L-leucine [periplasm] + ATP [cytosol] + H2O [cytosol] => ADP [cytosol] + L-alanyl-L-leucine [cytosol] + H+ [cytosol] + phosphate [cytosol]

189. L-alanyl-L-threonine diffusion extracellular to periplasm
   L-alanyl-L-threonine [extracellular space] <=> L-alanyl-L-threonine [periplasm]

190. L-alanyl-L-threonine transport via ABC system, periplasmatic
   L-alanyl-L-threonine [periplasm] + ATP [cytosol] + H2O [cytosol] => ADP [cytosol] + L-alanyl-L-threonine [cytosol] + H+ [cytosol] + phosphate [cytosol]

191. D-alanine diffusion extracellular to periplasm
   D-alanine [extracellular space] <=> D-alanine [periplasm]

192. D-Alanine Transport via Proton Symport, periplasmatic
   D-alanine [periplasm] + H+ [periplasm] <=> D-alanine [cytosol] + H+ [cytosol]

193. L-alanine diffusion extracellular to periplasm
   L-alanine [extracellular space] <=> L-alanine [periplasm]

194. Transport of Alanine via Pat4, periplasmatic
   L-alanine [periplasm] <=> L-alanine [cytosol]

195. L-alanine transport in via proton symport, periplasmatic
   L-alanine [periplasm] + H+ [periplasm] => L-alanine [cytosol] + H+ [cytosol]

196. Allantoin diffusion extracellular to periplasm
   Allantoin [extracellular space] <=> Allantoin [periplasm]

197. Allatoin transport in via proton symport, periplasmatic
   Allantoin [periplasm] + H+ [periplasm] <=> Allantoin [cytosol] + H+ [cytosol]

198. 4-Hydroxyalprazolam Glucuronide diffusion extracellular to periplasm
   4-Hydroxyalprazolam Glucuronide [extracellular space] <=> 4-Hydroxyalprazolam Glucuronide [periplasm]

199. Glucuronate transport in via proton symport 4-Hydroxyalprazolam Glucuronide, periplasmatic
   4-Hydroxyalprazolam Glucuronide [periplasm] + H+ [periplasm] => 4-Hydroxyalprazolam Glucuronide [cytosol] + H+ [cytosol]

200. beta-glucuronidase reaction product export 4-Hydroxyalprazolam, periplasmatic
   4-Hydroxyalprazolam [cytosol] => 4-Hydroxyalprazolam [periplasm]

201. 4-Hydroxyalprazolam diffusion extracellular to periplasm
   4-Hydroxyalprazolam [extracellular space] <=> 4-Hydroxyalprazolam [periplasm]

202. Alpha-Hydroxyalprazolam Glucuronide diffusion extracellular to periplasm
   Alpha-Hydroxyalprazolam Glucuronide [extracellular space] <=> Alpha-Hydroxyalprazolam Glucuronide [periplasm]

203. Glucuronate transport in via proton symport Alpha-Hydroxyalprazolam Glucuronide, periplasmatic
   Alpha-Hydroxyalprazolam Glucuronide [periplasm] + H+ [periplasm] => Alpha-Hydroxyalprazolam Glucuronide [cytosol] + H+ [cytosol]

204. beta-glucuronidase reaction product export Alpha-Hydroxyalprazolam, periplasmatic
   Alpha-Hydroxyalprazolam [cytosol] => Alpha-Hydroxyalprazolam [periplasm]

205. Alpha-Hydroxyalprazolam diffusion extracellular to periplasm
   Alpha-Hydroxyalprazolam [extracellular space] <=> Alpha-Hydroxyalprazolam [periplasm]

206. Desmethylalfentanil Glucuronide (AM14 Glucuronide) diffusion extracellular to periplasm
   Desmethylalfentanil Glucuronide (AM14 Glucuronide) [extracellular space] <=> Desmethylalfentanil Glucuronide (AM14 Glucuronide) [periplasm]

207. Glucuronate transport in via proton symport Desmethylalfentanil Glucuronide (AM14 Glucuronide), periplasmatic
   Desmethylalfentanil Glucuronide (AM14 Glucuronide) [periplasm] + H+ [periplasm] => Desmethylalfentanil Glucuronide (AM14 Glucuronide) [cytosol] + H+ [cytosol]

208. beta-glucuronidase reaction product export Desmethylalfentanil (AM14), periplasmatic
   Desmethylalfentanil (AM14) [cytosol] => Desmethylalfentanil (AM14) [periplasm]

209. Desmethylalfentanil (AM14) diffusion extracellular to periplasm
   Desmethylalfentanil (AM14) [extracellular space] <=> Desmethylalfentanil (AM14) [periplasm]

210. beta-glucuronidase reaction product export AM1c (cyclosporine), periplasmatic
   AM1c (cyclosporine) [cytosol] => AM1c (cyclosporine) [periplasm]

211. AM1c (cyclosporine) diffusion extracellular to periplasm
   AM1c (cyclosporine) [extracellular space] <=> AM1c (cyclosporine) [periplasm]

212. AM1c-glucuronide (cyclosporine) diffusion extracellular to periplasm
   AM1c-glucuronide (cyclosporine) [extracellular space] <=> AM1c-glucuronide (cyclosporine) [periplasm]

213. Glucuronate transport in via proton symport AM1c-glucuronide (cyclosporine), periplasmatic
   AM1c-glucuronide (cyclosporine) [periplasm] + H+ [periplasm] => AM1c-glucuronide (cyclosporine) [cytosol] + H+ [cytosol]

214. N-(4-Hydroxyphenyl)Propanamide Glucuronide (AM5 Glucuronide) diffusion extracellular to periplasm
   N-(4-Hydroxyphenyl)Propanamide Glucuronide (AM5 Glucuronide) [extracellular space] <=> N-(4-Hydroxyphenyl)Propanamide Glucuronide (AM5 Glucuronide) [periplasm]

Subsystem: Transport, periplasmatic